A KEGG organism pathway
Organism: Comamonas endophytica (Prokaryotes > Bacteria > Betaproteobacteria > Comamonas) (part 5 of 7)
Genes are placed on KEGG's reference pathway by orthology. The organism may not use every step.

## Reaction sequence 82
2. New starting compound: 4-Amino-5-hydroxymethyl-2-methylpyrimidine <=> 4-Amino-2-methyl-5-(phosphooxymethyl)pyrimidine. ATP + 4-Amino-5-hydroxymethyl-2-methylpyrimidine <=> ADP + 4-Amino-2-methyl-5-(phosphooxymethyl)pyrimidine (R03471, EC 2.7.1.49). Catalysed by hydroxymethylpyrimidine/phosphomethylpyrimidine kinase: M9799_11225, thiD.
3. 4-Amino-2-methyl-5-(phosphooxymethyl)pyrimidine <=> 4-Amino-5-hydroxymethyl-2-methylpyrimidine diphosphate. Reaction R04509 (M9799_11225, thiD), as in step 7 of reaction sequence 67.
4. 4-Amino-5-hydroxymethyl-2-methylpyrimidine diphosphate + 4-Methyl-5-(2-phosphooxyethyl)thiazole <=> Thiamin monophosphate. 4-Amino-5-hydroxymethyl-2-methylpyrimidine diphosphate + 4-Methyl-5-(2-phosphooxyethyl)thiazole <=> Diphosphate + Thiamin monophosphate (R03223, EC 2.5.1.3). Catalysed by thiamine-phosphate pyrophosphorylase: M9799_15335.

## Reaction sequence 83 (genes listed for only part of it)
1. Dimethylallyl diphosphate + Isopentenyl diphosphate <=> Geranyl diphosphate. Dimethylallyl diphosphate + Isopentenyl diphosphate <=> Diphosphate + Geranyl diphosphate (R01658, EC 2.5.1.1). Catalysed by farnesyl diphosphate synthase: M9799_13000, M9799_18925.
2. Geranyl diphosphate + Isopentenyl diphosphate <=> trans,trans-Farnesyl diphosphate. Geranyl diphosphate + Isopentenyl diphosphate <=> Diphosphate + trans,trans-Farnesyl diphosphate (R02003, EC 2.5.1.10). Catalysed by farnesyl diphosphate synthase: M9799_13000, M9799_18925.
3. trans,trans-Farnesyl diphosphate + Isopentenyl diphosphate <=> Geranylgeranyl diphosphate. Reaction R02061. No gene is listed for this step.

## Reaction sequence 84 (genes listed for only part of it)
1. L-Methionine <=> S-Adenosyl-L-methionine. Orthophosphate + Diphosphate + S-Adenosyl-L-methionine <=> ATP + L-Methionine + H2O (R00177, EC 2.5.1.6). Catalysed by S-adenosylmethionine synthetase: metK (M9799_05720).
2. S-Adenosyl-L-methionine <=> S-Adenosyl-L-homocysteine. Reaction R04858. No gene is listed for this step.
3. S-Adenosyl-L-homocysteine <=> L-Homocysteine. S-Adenosyl-L-homocysteine + H2O <=> Adenosine + L-Homocysteine (R00192, EC 3.13.2.1). Catalysed by adenosylhomocysteinase: ahcY (M9799_06300).
4. L-Serine + L-Homocysteine <=> L-Cystathionine. Reaction R01290. No gene is listed for this step.

## Reaction sequence 85 (genes listed for only part of it)
1. L-Arginine <=> Agmatine. L-Arginine <=> Agmatine + CO2 (R00566, EC 4.1.1.19). Catalysed by arginine decarboxylase: M9799_14140.
2. Agmatine <=> Putrescine. Reaction R01157. No gene is listed for this step.
3. New starting compound: S-Adenosyl-L-methionine <=> S-Adenosylmethioninamine. Reaction R00178. No gene is listed for this step.
4. S-Adenosylmethioninamine + Putrescine <=> Spermidine. S-Adenosylmethioninamine + Putrescine <=> 5'-Methylthioadenosine + Spermidine (R01920, EC 2.5.1.16). Catalysed by spermidine synthase: M9799_04835.

## Reaction sequence 86 (genes listed for only part of it)
1. Triacylglycerol <=> 1,2-Diacyl-sn-glycerol. Triacylglycerol + H2O <=> 1,2-Diacyl-sn-glycerol + Fatty acid (R02250, EC 3.1.1.3). Catalysed by triacylglycerol lipase: M9799_18535.
2. 1,2-Diacyl-sn-glycerol <=> 1-Acylglycerol. 1,2-Diacyl-sn-glycerol + H2O <=> 1-Acylglycerol + Fatty acid (R02687, EC 3.1.1.3). Catalysed by triacylglycerol lipase: M9799_18535.
3. 1-Acylglycerol <=> Glycerol. Reaction R01351. No gene is listed for this step.

## Reaction sequence 87 (genes listed for only part of it)
1. Propanoyl-CoA <=> (S)-Methylmalonyl-CoA. ATP + Propanoyl-CoA + HCO3- <=> ADP + Orthophosphate + (S)-Methylmalonyl-CoA (R01859, EC 6.4.1.3). Catalysed by propionyl-CoA carboxylase alpha subunit: M9799_16440; propionyl-CoA carboxylase beta subunit: M9799_16445; acetyl-CoA/propionyl-CoA/long-chain acyl-CoA carboxylase, biotin carboxylase, biotin carboxyl carrier protein: M9799_01220.
2. (S)-Methylmalonyl-CoA <=> (R)-Methylmalonyl-CoA. Reaction R02765. No gene is listed for this step.
3. (R)-Methylmalonyl-CoA <=> Succinyl-CoA (R00833, EC 5.4.99.2). Catalysed by methylmalonyl-CoA mutase: scpA (M9799_16455).

## Reaction sequence 88 (genes listed for only part of it)
1. Sedoheptulose 7-phosphate <=> D-glycero-alpha-D-manno-Heptose 7-phosphate (R09769, EC 5.3.1.28). Catalysed by D-sedoheptulose 7-phosphate isomerase: M9799_09685.
2. D-glycero-alpha-D-manno-Heptose 7-phosphate <=> D-glycero-alpha-D-manno-Heptose 1,7-bisphosphate. Reaction R09770. No gene is listed for this step.
3. D-glycero-alpha-D-manno-Heptose 1,7-bisphosphate <=> D-glycero-alpha-D-manno-Heptose 1-phosphate. D-glycero-alpha-D-manno-Heptose 1,7-bisphosphate + H2O <=> D-glycero-alpha-D-manno-Heptose 1-phosphate + Orthophosphate (R09771, EC 3.1.3.83). Catalysed by D-glycero-D-manno-heptose 1,7-bisphosphate phosphatase: M9799_10340.
4. D-glycero-alpha-D-manno-Heptose 1-phosphate <=> GDP-D-glycero-alpha-D-manno-heptose. Reaction R09772. No gene is listed for this step.

## Reaction sequence 89 (genes listed for only part of it)
1. Lycopene <=> delta-Carotene. Reaction R06963. No gene is listed for this step.
2. delta-Carotene <=> alpha-Carotene (R06962, EC 5.5.1.19). Catalysed by lycopene beta-cyclase: crtY.
3. alpha-Carotene <=> Zeinoxanthin. alpha-Carotene + 2 Reduced ferredoxin + H+ + Oxygen <=> Zeinoxanthin + 2 Oxidized ferredoxin + H2O (R07530, EC 1.14.15.24). Catalysed by beta-carotene 3-hydroxylase: M9799_18900.
4. Zeinoxanthin <=> Lutein. Reaction R07531. No gene is listed for this step.

## Reaction sequence 90 (genes listed for only part of it)
1. S,S-Dimethyl-beta-propiothetin <=> 3-(Methylthio)propanoate. Reaction R10333. No gene is listed for this step.
2. 3-(Methylthio)propanoate <=> 3-(Methylthio)propanoyl-CoA. ATP + 3-(Methylthio)propanoate + CoA <=> AMP + Diphosphate + 3-(Methylthio)propanoyl-CoA (R10820, EC 6.2.1.44). Catalysed by 3-(methylthio)propionyl---CoA ligase: M9799_15410.
3. 3-(Methylthio)propanoyl-CoA <=> 3-(Methylthio)acryloyl-CoA. 3-(Methylthio)propanoyl-CoA + Acceptor <=> 3-(Methylthio)acryloyl-CoA + Reduced acceptor (R11130, EC 1.3.99.41). Catalysed by 3-(methylsulfanyl)propanoyl-CoA dehydrogenase: M9799_10430, M9799_13290.
4. 3-(Methylthio)acryloyl-CoA <=> Methanethiol + Acetaldehyde. Reaction R10936. No gene is listed for this step.

## Further reactions
* 3-Hydroxypropionyl-CoA <=> Propenoyl-CoA. 3-Hydroxypropionyl-CoA <=> Propenoyl-CoA + H2O (R03045, EC 4.2.1.17). Catalysed by enoyl-CoA hydratase: M9799_11040.
* 2-Hydroxymuconate <=> gamma-Oxalocrotonate (R03966, EC 5.3.2.6). Catalysed by 4-oxalocrotonate tautomerase: M9799_09360.
* 2-Hydroxy-5-methyl-cis,cis-muconate <=> 2-Oxo-5-methyl-cis-muconate (R05389, EC 5.3.2.6). Catalysed by 4-oxalocrotonate tautomerase: M9799_09360.
* 3-Oxo-OPC8-CoA <=> OPC6-CoA. OPC6-CoA + Acetyl-CoA <=> CoA + 3-Oxo-OPC8-CoA (R07891, EC 2.3.1.16). Catalysed by acetyl-CoA acyltransferase: M9799_10445, M9799_15445, M9799_17700.
* 3-Oxo-OPC6-CoA <=> OPC4-CoA. OPC4-CoA + Acetyl-CoA <=> CoA + 3-Oxo-OPC6-CoA (R07895, EC 2.3.1.16). Catalysed by acetyl-CoA acyltransferase: M9799_10445, M9799_15445, M9799_17700.
* 3-Oxo-OPC4-CoA <=> (+)-7-Isojasmonic acid CoA. (+)-7-Isojasmonic acid CoA + Acetyl-CoA <=> CoA + 3-Oxo-OPC4-CoA (R07899, EC 2.3.1.16). Catalysed by acetyl-CoA acyltransferase: M9799_10445, M9799_15445, M9799_17700.
* Acetoacetyl-CoA <=> (R)-3-Hydroxybutanoyl-CoA. (R)-3-Hydroxybutanoyl-CoA + NADP+ <=> Acetoacetyl-CoA + NADPH + H+ (R01977, EC 1.1.1.36). Catalysed by acetoacetyl-CoA reductase: phbB (M9799_16575).
* 2-Oxoglutarate <=> L-Glutamate. L-Glutamate + NADP+ + H2O <=> 2-Oxoglutarate + Ammonia + NADPH + H+ (R00248, EC 1.4.1.13, 1.4.1.3, 1.4.1.4). Catalysed by glutamate dehydrogenase (NAD(P)+): M9799_07965; glutamate dehydrogenase (NADP+): gdhA (M9799_03795); glutamate synthase (NADPH) large chain: M9799_05595; glutamate synthase (NADPH) small chain: M9799_05590.
* D-Erythrose 4-phosphate + Glycerone phosphate <=> Sedoheptulose 1,7-bisphosphate. Sedoheptulose 1,7-bisphosphate <=> Glycerone phosphate + D-Erythrose 4-phosphate (R01829, EC 4.1.2.13). Catalysed by fructose-bisphosphate aldolase, class II: fba.
* 5'-Methylthioadenosine <=> 5-Methylthio-D-ribose. 5'-Methylthioadenosine + H2O <=> Adenine + 5-Methylthio-D-ribose (R01401, EC 3.2.2.9). Catalysed by adenosylhomocysteine nucleosidase: M9799_09150.
* 5'-Methylthioadenosine <=> S-Methyl-5-thio-D-ribose 1-phosphate. 5'-Methylthioadenosine + Orthophosphate <=> Adenine + S-Methyl-5-thio-D-ribose 1-phosphate (R01402, EC 2.4.2.28). Catalysed by purine-nucleoside/S-methyl-5'-thioadenosine phosphorylase / adenosine deaminase: pgeF.
* 4-Methylthio-2-oxobutanoic acid <=> L-Methionine. 4-Methylthio-2-oxobutanoic acid + L-Glutamate <=> L-Methionine + 2-Oxoglutarate (R07396, EC 2.6.1.57). Catalysed by aromatic-amino-acid transaminase: M9799_16025.
* 5-Aminopentanoate <=> 5-Oxopentanoate. 5-Aminopentanoate + 2-Oxoglutarate <=> 5-Oxopentanoate + L-Glutamate (R02274, EC 2.6.1.48). Catalysed by 4-aminobutyrate aminotransferase / (S)-3-amino-2-methylpropionate transaminase / 5-aminovalerate transaminase: gabT.
* 5-Oxopentanoate <=> Glutarate. 5-Oxopentanoate + NAD+ + H2O <=> Glutarate + NADH + H+ (R02401, EC 1.2.1.20). Catalysed by succinate-semialdehyde dehydrogenase / glutarate-semialdehyde dehydrogenase: M9799_03240, M9799_13415.
* Glutarate <=> Glutaryl-CoA. Glutarate + Succinyl-CoA <=> Glutaryl-CoA + Succinate (R13035, EC 2.8.3.-). Catalysed by glutaryl-CoA transferase: M9799_11900, M9799_16120, M9799_16880, M9799_19620.
* Glutaryl-CoA <=> Crotonoyl-CoA. Glutaryl-CoA + Electron-transferring flavoprotein <=> Crotonoyl-CoA + Reduced electron-transferring flavoprotein + CO2 (R02488, EC 1.3.8.6). Catalysed by glutaryl-CoA dehydrogenase: M9799_11905.
* 1,4-Dihydroxy-2-naphthoyl-CoA <=> 1,4-Dihydroxy-2-naphthoate. 1,4-Dihydroxy-2-naphthoyl-CoA + H2O <=> 1,4-Dihydroxy-2-naphthoate + CoA (R07262, EC 3.1.2.28). Catalysed by 1,4-dihydroxy-2-naphthoyl-CoA hydrolase: M9799_08105.
* L-2-Aminoadipate <=> 2-Oxoadipate. L-2-Aminoadipate + 2-Oxoglutarate <=> 2-Oxoadipate + L-Glutamate (R01939, EC 2.6.1.39). Catalysed by 2-aminoadipate transaminase: M9799_01930, M9799_06825.
* 2-Oxoadipate <=> (R)-2-Hydroxyglutarate. 2-Oxoadipate + Oxygen <=> (R)-2-Hydroxyglutarate + CO2 (R13011, EC 1.13.11.93). Catalysed by 2-oxoadipate dioxygenase/decarboxylase: M9799_05760.
* (R)-2-Hydroxyglutarate <=> 2-Oxoglutarate (R13036, EC 1.1.-.-). Catalysed by (R)-2-hydroxyglutarate dehydrogenase: M9799_19190.
* 2-Phosphoglycolate <=> Glycolate. 2-Phosphoglycolate + H2O <=> Glycolate + Orthophosphate (R01334, EC 3.1.3.18). Catalysed by phosphoglycolate phosphatase: M9799_04395, gph (M9799_09475).
* Glycolate + Oxygen <=> Glyoxylate + Hydrogen peroxide (R00475, EC 1.1.3.15). Catalysed by glycolate dehydrogenase FAD-linked subunit: M9799_09775; glycolate dehydrogenase FAD-binding subunit: glcE (M9799_07715); glycolate dehydrogenase iron-sulfur subunit: glcF (M9799_07710).
* Glyoxylate + L-Glutamate <=> 2-Oxoglutarate + Glycine. Glycine + 2-Oxoglutarate <=> Glyoxylate + L-Glutamate (R00372, EC 2.6.1.-). Catalysed by 2-aminoadipate transaminase: M9799_01930, M9799_06825.
* Glyoxylate <=> Glycine. L-Alanine + Glyoxylate <=> Pyruvate + Glycine (R00369, EC 2.6.1.-). Catalysed by 2-aminoadipate transaminase: M9799_01930, M9799_06825.
* Uridine <=> alpha-D-Ribose 1-phosphate. Uridine + Orthophosphate <=> Uracil + alpha-D-Ribose 1-phosphate (R01876, EC 2.4.2.2). Catalysed by purine/pyrimidine-nucleoside phosphorylase: M9799_14485.
* Demethylmenaquinol <=> Menaquinol. Demethylmenaquinol + S-Adenosyl-L-methionine <=> Menaquinol + S-Adenosyl-L-homocysteine (R09736, EC 2.1.1.163). Catalysed by demethylmenaquinone methyltransferase / 2-methoxy-6-polyprenyl-1,4-benzoquinol methylase: ubiE.
* Xylitol <=> D-Xylulose. Xylitol + NAD+ <=> D-Xylulose + NADH + H+ (R01896, EC 1.1.1.14). Catalysed by L-iditol 2-dehydrogenase: M9799_07820.
* trans-Cinnamate <=> cis-3-(3-Carboxyethenyl)-3,5-cyclohexadiene-1,2-diol. trans-Cinnamate + Oxygen + NADH + H+ <=> cis-3-(3-Carboxyethenyl)-3,5-cyclohexadiene-1,2-diol + NAD+ (R06783, EC 1.14.12.19). Catalysed by 3-phenylpropionate/trans-cinnamate dioxygenase ferredoxin reductase component: M9799_07575.
* p-Tolualdehyde <=> Toluate. p-Tolualdehyde + NADP+ + H2O <=> Toluate + NADPH + H+ (R05289, EC 1.2.1.28). Catalysed by benzaldehyde dehydrogenase (NAD): M9799_03650.
* 2-Methylbenzaldehyde <=> o-Toluate. 2-Methylbenzaldehyde + NADP+ + H2O <=> o-Toluate + NADPH + H+ (R05663, EC 1.2.1.28). Catalysed by benzaldehyde dehydrogenase (NAD): M9799_03650.
* 3-Methylbenzaldehyde <=> m-Methylbenzoate. 3-Methylbenzaldehyde + NADP+ + H2O <=> m-Methylbenzoate + NADPH + H+ (R05664, EC 1.2.1.28). Catalysed by benzaldehyde dehydrogenase (NAD): M9799_03650.
* 5-Carboxy-2-pentenoyl-CoA <=> (3S)-3-Hydroxyadipyl-CoA. 5-Carboxy-2-pentenoyl-CoA + H2O <=> (3S)-3-Hydroxyadipyl-CoA (R06942, EC 4.2.1.17). Catalysed by enoyl-CoA hydratase: M9799_11040.
* (3S)-3-Hydroxyadipyl-CoA <=> 3-Oxoadipyl-CoA. (3S)-3-Hydroxyadipyl-CoA + NAD+ <=> 3-Oxoadipyl-CoA + NADH + H+ (R06941, EC 1.1.1.157). Catalysed by 3-hydroxybutyryl-CoA dehydrogenase: M9799_10025.
* 3-Oxoadipyl-CoA <=> Succinyl-CoA. Succinyl-CoA + Acetyl-CoA <=> CoA + 3-Oxoadipyl-CoA (R00829, EC 2.3.1.16). Catalysed by acetyl-CoA acyltransferase: M9799_10445, M9799_15445, M9799_17700.
* Coproporphyrin III <=> Fe-coproporphyrin III. Fe-coproporphyrin III + 2 H+ <=> Coproporphyrin III + Fe2+ (R11329, EC 4.99.1.9). Catalysed by protoporphyrin/coproporphyrin ferrochelatase: hemH.
* Pyruvate <=> L-Alanine. L-Alanine + 2-Oxoglutarate <=> Pyruvate + L-Glutamate (R00258, EC 2.6.1.2). Catalysed by alanine-synthesizing transaminase: M9799_04110.
* Anthraniloyl-CoA <=> 2-Methylquinolin-4-ol. Anthraniloyl-CoA + 2 Malonyl-CoA <=> 2-Methylquinolin-4-ol + 3 CO2 + 3 CoA (R12049, EC 2.3.1.-). Catalysed by acyl carrier protein: acpP (M9799_04345).
* Indoleglycerol phosphate <=> Indole. Indoleglycerol phosphate <=> Indole + D-Glyceraldehyde 3-phosphate (R02340, EC 4.2.1.20). Catalysed by tryptophan synthase alpha chain: trpA; tryptophan synthase beta chain: trpB.
* Acetate <=> Acetyl-CoA. ATP + Acetate + CoA <=> AMP + Diphosphate + Acetyl-CoA (R00235, EC 6.2.1.1). Catalysed by acetyl-CoA synthetase: acs (M9799_00140), acs (M9799_02100).
* D-Glucose 1-phosphate <=> UDP-glucose. UTP + D-Glucose 1-phosphate <=> Diphosphate + UDP-glucose (R00289, EC 2.7.7.9). Catalysed by UTP--glucose-1-phosphate uridylyltransferase: galU (M9799_12910).
* L-Gulonate <=> L-Gulono-1,4-lactone. L-Gulono-1,4-lactone + H2O <=> L-Gulonate (R02933, EC 3.1.1.17). Catalysed by gluconolactonase: M9799_07760, M9799_07830, M9799_12600, M9799_19180.
* 5,10-Methylenetetrahydrofolate <=> 5-Methyltetrahydrofolate. 5-Methyltetrahydrofolate + NAD+ <=> 5,10-Methylenetetrahydrofolate + NADH + H+ (R07168, EC 1.5.1.54). Catalysed by methylenetetrahydrofolate reductase (NADH): metF (M9799_06290).
* Thiamin monophosphate <=> Thiamine. Thiamin monophosphate + H2O <=> Thiamine + Orthophosphate (R02135, EC 3.1.3.100). Catalysed by ribosome biogenesis GTPase / thiamine phosphate phosphatase: rsgA (M9799_04595).
* Maleamate <=> Maleic acid. Maleic acid + Ammonia <=> Maleamate + H2O (R03540, EC 3.5.1.107). Catalysed by maleamate amidohydrolase: M9799_18655.
* Maleic acid <=> Fumarate (R01087, EC 5.2.1.1). Catalysed by maleate isomerase: M9799_14815.
* L-Threonine <=> 2-Oxobutanoate. L-Threonine <=> 2-Oxobutanoate + Ammonia (R00996, EC 4.3.1.19). Catalysed by threonine dehydratase: ilvA (M9799_05845), M9799_08005, M9799_15175.
* S-Adenosyl-L-homocysteine <=> S-Ribosyl-L-homocysteine. S-Adenosyl-L-homocysteine + H2O <=> S-Ribosyl-L-homocysteine + Adenine (R00194, EC 3.2.2.9). Catalysed by adenosylhomocysteine nucleosidase: M9799_09150.
* Ammonia <=> L-Glutamine. ATP + L-Glutamate + Ammonia <=> ADP + Orthophosphate + L-Glutamine (R00253, EC 6.3.1.2). Catalysed by glutamine synthetase: glnA (M9799_03280), M9799_07585.
* Very-long-chain acyl-CoA <=> Very-long-chain alpha-carboxyacyl-CoA. ATP + Very-long-chain acyl-CoA + HCO3- <=> ADP + Orthophosphate + Very-long-chain alpha-carboxyacyl-CoA (R13256, EC 6.4.1.-). Catalysed by acetyl-CoA/propionyl-CoA/long-chain acyl-CoA carboxylase, biotin carboxylase, biotin carboxyl carrier protein: M9799_01220.
* (2R)-3-Sulfolactate <=> 3-Sulfopyruvate. (2R)-3-Sulfolactate + NAD+ <=> 3-Sulfopyruvate + NADH + H+ (R07136, EC 1.1.1.37). Catalysed by malate dehydrogenase: M9799_13355.
* L-Arginine <=> L-Ornithine + Urea. L-Arginine + H2O <=> L-Ornithine + Urea (R00551, EC 3.5.3.1). Catalysed by arginase: M9799_18400.
* Sedoheptulose 7-phosphate <=> D-glycero-beta-D-manno-Heptose 7-phosphate (R05645, EC 5.3.1.28). Catalysed by D-sedoheptulose 7-phosphate isomerase: M9799_09685.
* D-glycero-beta-D-manno-Heptose 1,7-bisphosphate <=> D-glycero-beta-D-manno-Heptose 1-phosphate. D-glycero-beta-D-manno-Heptose 1,7-bisphosphate + H2O <=> D-glycero-beta-D-manno-Heptose 1-phosphate + Orthophosphate (R05647, EC 3.1.3.82). Catalysed by D-glycero-D-manno-heptose 1,7-bisphosphate phosphatase: M9799_10340.
* Propanoyl-CoA <=> Propenoyl-CoA. Electron-transferring flavoprotein + Propanoyl-CoA <=> Reduced electron-transferring flavoprotein + Propenoyl-CoA (R04432, EC 1.3.8.1). Catalysed by butyryl-CoA dehydrogenase: M9799_06435.
* 3-Oxopropanoate <=> Acetyl-CoA. 3-Oxopropanoate + CoA + NAD+ <=> Acetyl-CoA + CO2 + NADH + H+ (R00705, EC 1.2.1.18, 1.2.1.27). Catalysed by malonate-semialdehyde dehydrogenase (acetylating) / methylmalonate-semialdehyde dehydrogenase: M9799_07925, M9799_15925.
* 3-Oxopropanoate <=> Acetyl-CoA. 3-Oxopropanoate + CoA + NADP+ <=> Acetyl-CoA + CO2 + NADPH + H+ (R00706, EC 1.2.1.18). Catalysed by malonate-semialdehyde dehydrogenase (acetylating) / methylmalonate-semialdehyde dehydrogenase: M9799_07925, M9799_15925.
* 2-Hydroxy-5-carboxymethylmuconate semialdehyde <=> 5-Carboxymethyl-2-hydroxymuconate. 2-Hydroxy-5-carboxymethylmuconate semialdehyde + NAD+ + H2O <=> 5-Carboxymethyl-2-hydroxymuconate + NADH + H+ (R04418, EC 1.1.1.312). Catalysed by 2-hydroxy-4-carboxymuconate semialdehyde hemiacetal dehydrogenase: M9799_00845.
* 5-Carboxymethyl-2-hydroxymuconate <=> 5-Carboxy-2-oxohept-3-enedioate (R04379, EC 5.3.3.10). Catalysed by 5-carboxymethyl-2-hydroxymuconate isomerase: M9799_11650.
* Acetoacetate <=> (R)-3-Hydroxybutanoate. (R)-3-Hydroxybutanoate + NAD+ <=> Acetoacetate + NADH + H+ (R01361, EC 1.1.1.30). Catalysed by 3-hydroxybutyrate dehydrogenase: M9799_01805.
* (Z)-3-Ureidoacrylate peracid <=> (Z)-3-Peroxyaminoacrylate. (Z)-3-Ureidoacrylate peracid + H2O <=> (Z)-3-Peroxyaminoacrylate + Carbamate (R09947, EC 3.5.1.110). Catalysed by ureidoacrylate peracid hydrolase: M9799_19165.
* L-Serine <=> Pyruvate. L-Serine <=> Pyruvate + Ammonia (R00220, EC 4.3.1.19). Catalysed by threonine dehydratase: ilvA, M9799_08005, M9799_15175.
* 8-Amino-7-(carboxyamino)nonanoate <=> Dethiobiotin. 8-Amino-7-(carboxyamino)nonanoate + ATP <=> Dethiobiotin + ADP + Orthophosphate (R12934, EC 6.3.3.3). Catalysed by dethiobiotin synthetase: bioD.
* CDP-4-dehydro-6-deoxy-D-glucose <=> CDP-4-dehydro-3,6-dideoxy-D-glucose. CDP-4-dehydro-3,6-dideoxy-D-glucose + NAD+ + H2O <=> CDP-4-dehydro-6-deoxy-D-glucose + NADH + H+ (R03391, EC 1.17.1.1). Catalysed by CDP-4-dehydro-6-deoxyglucose reductase, E3: M9799_12740.
* CDP-4-dehydro-6-deoxy-D-glucose <=> CDP-4-dehydro-3,6-dideoxy-D-glucose. CDP-4-dehydro-3,6-dideoxy-D-glucose + NADP+ + H2O <=> CDP-4-dehydro-6-deoxy-D-glucose + NADPH + H+ (R03392, EC 1.17.1.1). Catalysed by CDP-4-dehydro-6-deoxyglucose reductase, E3: M9799_12740.
* L-Histidine <=> Hercynine. L-Histidine + 3 S-Adenosyl-L-methionine + H+ <=> Hercynine + 3 S-Adenosyl-L-homocysteine (R01169, EC 2.1.1.44). Catalysed by L-histidine Nalpha-methyltransferase: egtD (M9799_02295).
* 1D-myo-Inositol 3-phosphate <=> myo-Inositol. 1D-myo-Inositol 3-phosphate + H2O <=> myo-Inositol + Orthophosphate (R01187, EC 3.1.3.25). Catalysed by myo-inositol-1(or 4)-monophosphatase: M9799_13075.
* (S)-Malate <=> Pyruvate + CO2. (S)-Malate + NADP+ <=> Pyruvate + CO2 + NADPH + H+ (R00216, EC 1.1.1.40). Catalysed by malate dehydrogenase (oxaloacetate-decarboxylating)(NADP+): M9799_08655, M9799_12390.
* 1-Acyl-sn-glycerol 3-phosphate <=> Phosphatidate. Phosphatidate + CoA <=> 1-Acyl-sn-glycerol 3-phosphate + Acyl-CoA (R02241, EC 2.3.1.51). Catalysed by 1-acyl-sn-glycerol-3-phosphate acyltransferase: M9799_10345, M9799_11270.
* (S)-1-Pyrroline-5-carboxylate <=> L-Proline. L-Proline + NAD+ <=> (S)-1-Pyrroline-5-carboxylate + NADH + H+ (R01248, EC 1.5.1.2). Catalysed by pyrroline-5-carboxylate reductase: proC.
* Canthaxanthin <=> Phoenicoxanthin. Canthaxanthin + 2 Reduced ferredoxin + H+ + Oxygen <=> Phoenicoxanthin + 2 Oxidized ferredoxin + H2O (R07568, EC 1.14.15.24). Catalysed by beta-carotene 3-hydroxylase: M9799_18900.
* Phoenicoxanthin <=> Astaxanthin. Phoenicoxanthin + 2 Reduced ferredoxin + H+ + Oxygen <=> Astaxanthin + 2 Oxidized ferredoxin + H2O (R07572, EC 1.14.15.24). Catalysed by beta-carotene 3-hydroxylase: M9799_18900.
* Prephenate <=> L-Arogenate. Oxaloacetate + L-Arogenate <=> L-Aspartate + Prephenate (R01731, EC 2.6.1.57). Catalysed by aromatic-amino-acid transaminase: M9799_16025.
* Benzaldehyde <=> Benzoate. Benzaldehyde + NAD+ + H2O <=> Benzoate + NADH + H+ (R01419, EC 1.2.1.28). Catalysed by benzaldehyde dehydrogenase (NAD): M9799_03650.
* Phthalate <=> cis-4,5-Dihydroxycyclohexa-1(6),2-diene-1,2-dicarboxylate. Phthalate + Oxygen + NADH + H+ <=> cis-4,5-Dihydroxycyclohexa-1(6),2-diene-1,2-dicarboxylate + NAD+ (R03630, EC 1.14.12.7). Catalysed by phthalate 4,5-dioxygenase: M9799_18560.
* L-Arogenate <=> L-Phenylalanine. L-Arogenate <=> L-Phenylalanine + H2O + CO2 (R00691, EC 4.2.1.51). Catalysed by chorismate mutase / prephenate dehydratase: pheA.
* D-Arginine <=> 5-Guanidino-2-oxopentanoate. D-Arginine + Acceptor + H2O <=> 5-Guanidino-2-oxopentanoate + Ammonia + Reduced acceptor (R11018, EC 1.4.99.6). Catalysed by D-arginine dehydrogenase: M9799_08715.
* UDP-N-acetyl-alpha-D-glucosamine <=> UDP-N-acetyl-D-mannosamine (R00420, EC 5.1.3.14). Catalysed by UDP-N-acetylglucosamine 2-epimerase (non-hydrolysing): wecB (M9799_10300).
* Hexadecanoic acid <=> Palmitoyl-CoA. ATP + Hexadecanoic acid + CoA <=> AMP + Palmitoyl-CoA + Diphosphate (R01280, EC 6.2.1.3). Catalysed by long-chain-fatty-acid---CoA ligase: M9799_09145, M9799_09910, M9799_10205, M9799_12060.
* Ubiquinone + NADH + H+ => Ubiquinol + NAD+. Ubiquinone + NADH + H+ + 4 H+ <=> Ubiquinol + NAD+ + 4 H+ (R11945, EC 7.1.1.2). Catalysed by NADH-quinone oxidoreductase subunit E: nuoE (M9799_03920); NADH-quinone oxidoreductase subunit F: nuoF (M9799_03915); NADH-quinone oxidoreductase subunit G: nuoG (M9799_03910); NADH-quinone oxidoreductase subunit H: nuoH (M9799_03905); NADH-quinone oxidoreductase subunit I: nuoI (M9799_03900); NADH-quinone oxidoreductase subunit J: M9799_03895; NADH-quinone oxidoreductase subunit K: nuoK (M9799_03890); NADH-quinone oxidoreductase subunit L: nuoL (M9799_03885); NADH-quinone oxidoreductase subunit M: M9799_03880; NADH-quinone oxidoreductase subunit N: nuoN (M9799_03875).
* D-Ribose 5-phosphate <=> 5-Phospho-alpha-D-ribose 1-diphosphate. ATP + D-Ribose 5-phosphate <=> AMP + 5-Phospho-alpha-D-ribose 1-diphosphate (R01049, EC 2.7.6.1). Catalysed by ribose-phosphate pyrophosphokinase: M9799_05010.
* 2-Oxoadipate <=> Glutaryl-CoA. 2-Oxoadipate + CoA + NAD+ <=> Glutaryl-CoA + CO2 + NADH + H+ (R01933, EC 1.2.1.-). Catalysed by dihydrolipoyl dehydrogenase: lpdA, M9799_15970; 2-oxoglutarate dehydrogenase E2 component (dihydrolipoamide succinyltransferase): odhB.
* Malonyl-[acyl-carrier protein] + Hexadecanoyl-[acp] <=> 3-Oxostearoyl-[acp]. Hexadecanoyl-[acp] + Malonyl-[acyl-carrier protein] <=> 3-Oxostearoyl-[acp] + Acyl-carrier protein + CO2 (R07762, EC 2.3.1.179, 2.3.1.41). Catalysed by 3-oxoacyl-[acyl-carrier-protein] synthase I: fabB; 3-oxoacyl-[acyl-carrier-protein] synthase II: fabF.
* 3-Oxostearoyl-[acp] <=> (3R)-3-Hydroxyoctadecanoyl-[acyl-carrier protein]. 3-Oxostearoyl-[acp] + NADPH + H+ <=> (3R)-3-Hydroxyoctadecanoyl-[acyl-carrier protein] + NADP+ (R07763, EC 1.1.1.100). Catalysed by 3-oxoacyl-[acyl-carrier protein] reductase: fabG, M9799_04815, M9799_07790, M9799_14995, M9799_17885, M9799_17905.
* (3R)-3-Hydroxyoctadecanoyl-[acyl-carrier protein] <=> (2E)-Octadecenoyl-[acp]. (3R)-3-Hydroxyoctadecanoyl-[acyl-carrier protein] <=> (2E)-Octadecenoyl-[acp] + H2O (R07764, EC 2.3.1.-, 4.2.1.-). Catalysed by 3-hydroxyacyl-[acyl-carrier-protein] dehydratase: fabZ.
* (2E)-Octadecenoyl-[acp] <=> Octadecanoyl-[acyl-carrier protein]. (2E)-Octadecenoyl-[acp] + NADH + H+ <=> Octadecanoyl-[acyl-carrier protein] + NAD+ (R07765, EC 1.3.1.9). Catalysed by enoyl-[acyl-carrier protein] reductase I: fabI.
* Retinol <=> Retinal. Retinol + NAD+ <=> Retinal + NADH + H+ (R02124, EC 1.1.1.1). Catalysed by S-(hydroxymethyl)glutathione dehydrogenase / alcohol dehydrogenase: M9799_18440.
* Links beta-Carotene and Zeaxanthin. beta-Carotene + 4 Reduced ferredoxin + 2 H+ + 2 Oxygen <=> Zeaxanthin + 4 Oxidized ferredoxin + 2 H2O (R09747, EC 1.14.15.24). Catalysed by beta-carotene 3-hydroxylase: M9799_18900.
* CoA <=> Acyl-carrier protein. CoA + Apo-[acyl-carrier protein] <=> Adenosine 3',5'-bisphosphate + Acyl-carrier protein (R01625, EC 2.7.8.7). Catalysed by holo-[acyl-carrier protein] synthase: acpS (M9799_04280).
* Acetyl-CoA <=> Malonyl-CoA. Malonyl-CoA <=> Acetyl-CoA + CO2 (R00233, EC 4.1.1.9). Catalysed by malonyl-CoA decarboxylase: M9799_02070.
* Acetoacetyl-CoA <=> Acetoacetate. ATP + Acetoacetate + CoA <=> AMP + Diphosphate + Acetoacetyl-CoA (R01357, EC 6.2.1.16). Catalysed by acetoacetyl-CoA synthetase: M9799_08090.
* Acetoacetyl-CoA <=> (S)-3-Hydroxybutanoyl-CoA. (S)-3-Hydroxybutanoyl-CoA + NADP+ <=> Acetoacetyl-CoA + NADPH + H+ (R01976, EC 1.1.1.157). Catalysed by 3-hydroxybutyryl-CoA dehydrogenase: M9799_10025.
* (R)-3-Hydroxybutanoyl-CoA <=> Poly-beta-hydroxybutyrate. n (R)-3-Hydroxybutanoyl-CoA <=> Poly-beta-hydroxybutyrate + n CoA (R04254, EC 2.3.1.304). Catalysed by poly[(R)-3-hydroxyalkanoate] polymerase subunit PhaC: phaC (M9799_16585).
* Poly-beta-hydroxybutyrate <=> (R)-3-((R)-3-Hydroxybutanoyloxy)butanoate. Poly-beta-hydroxybutyrate + H2O <=> Poly[(R)-3-hydroxybutanoate]x + (R)-3-((R)-3-Hydroxybutanoyloxy)butanoate (R05118, EC 3.1.1.75). Catalysed by poly(3-hydroxybutyrate) depolymerase: phaZ (M9799_16535).
* 3-Oxopropanoate <=> beta-Alanine. beta-Alanine + 2-Oxoglutarate <=> 3-Oxopropanoate + L-Glutamate (R00908, EC 2.6.1.19). Catalysed by 4-aminobutyrate aminotransferase: gabT; 4-aminobutyrate aminotransferase / (S)-3-amino-2-methylpropionate transaminase / 5-aminovalerate transaminase: gabT.
* Methylmalonate <=> (R)-Methylmalonyl-CoA. Methylmalonate + CoA + ATP <=> (R)-Methylmalonyl-CoA + AMP + Diphosphate (R03383, EC 6.2.1.-). Catalysed by malonyl-CoA/methylmalonyl-CoA synthetase: M9799_00095, M9799_02055.
* Propanoyl-CoA <=> 2-Methylacetoacetyl-CoA. Propanoyl-CoA + Acetyl-CoA <=> CoA + 2-Methylacetoacetyl-CoA (R00927, EC 2.3.1.16). Catalysed by acetyl-CoA acyltransferase: M9799_10445, M9799_15445, M9799_17700.
* 2,5-Dichloro-4-oxohex-2-enedioate <=> 2,5-Dichloro-carboxymethylenebut-2-en-4-olide. 2,5-Dichloro-carboxymethylenebut-2-en-4-olide + H2O <=> 2,5-Dichloro-4-oxohex-2-enedioate (R06835, EC 3.1.1.45). Catalysed by carboxymethylenebutenolidase: M9799_07395.
* L-Glutamate <=> L-Glutamine. L-Glutamine + H2O <=> L-Glutamate + Ammonia (R00256, EC 3.5.1.38, 6.3.5.5). Catalysed by carbamoyl-phosphate synthase large subunit: carB; carbamoyl-phosphate synthase small subunit: carA; glutamin-(asparagin-)ase: M9799_06875.
* L-Glutamate <=> D-Glutamate (R00260, EC 5.1.1.3). Catalysed by glutamate racemase: murI (M9799_00190), murI (M9799_02145).
* 2-Oxoglutarate <=> L-Glutamate. 2 L-Glutamate + NADP+ <=> L-Glutamine + 2-Oxoglutarate + NADPH + H+ (R00114, EC 1.4.1.13). Catalysed by glutamate synthase (NADPH) large chain: M9799_05595; glutamate synthase (NADPH) small chain: M9799_05590.
* L-Glutamate <=> (S)-1-Pyrroline-5-carboxylate. (S)-1-Pyrroline-5-carboxylate + NAD+ + 2 H2O <=> L-Glutamate + NADH + H+ (R00707, EC 1.2.1.88). Catalysed by RHH-type transcriptional regulator, proline utilization regulon repressor / proline dehydrogenase / delta 1-pyrroline-5-carboxylate dehydrogenase: putA.
* 2-Oxoglutarate <=> L-Glutamate. L-Glutamate + NAD+ + H2O <=> 2-Oxoglutarate + Ammonia + NADH + H+ (R00243, EC 1.4.1.3). Catalysed by glutamate dehydrogenase (NAD(P)+): M9799_07965.
* L-erythro-4-Hydroxyglutamate <=> L-1-Pyrroline-3-hydroxy-5-carboxylate. L-1-Pyrroline-3-hydroxy-5-carboxylate + NAD+ + 2 H2O <=> L-erythro-4-Hydroxyglutamate + NADH + H+ (R04444, EC 1.2.1.88). Catalysed by RHH-type transcriptional regulator, proline utilization regulon repressor / proline dehydrogenase / delta 1-pyrroline-5-carboxylate dehydrogenase: putA.
* L-erythro-4-Hydroxyglutamate <=> L-1-Pyrroline-3-hydroxy-5-carboxylate. L-1-Pyrroline-3-hydroxy-5-carboxylate + NADP+ + 2 H2O <=> L-erythro-4-Hydroxyglutamate + NADPH + H+ (R04445, EC 1.2.1.88). Catalysed by RHH-type transcriptional regulator, proline utilization regulon repressor / proline dehydrogenase / delta 1-pyrroline-5-carboxylate dehydrogenase: putA.
* L-erythro-4-Hydroxyglutamate <=> L-4-Hydroxyglutamate semialdehyde. L-erythro-4-Hydroxyglutamate + NADH + H+ <=> L-4-Hydroxyglutamate semialdehyde + NAD+ + H2O (R05051, EC 1.2.1.88). Catalysed by RHH-type transcriptional regulator, proline utilization regulon repressor / proline dehydrogenase / delta 1-pyrroline-5-carboxylate dehydrogenase: putA.
* Glyoxylate <=> Glycolate. Glycolate + Acceptor <=> Glyoxylate + Reduced acceptor (R00476, EC 1.1.99.14). Catalysed by glycolate dehydrogenase FAD-linked subunit: M9799_09775; glycolate dehydrogenase FAD-binding subunit: glcE; glycolate dehydrogenase iron-sulfur subunit: glcF.
* Pyruvate <=> (S)-Lactate. (S)-Lactate + 2 Ferricytochrome c <=> Pyruvate + 2 Ferrocytochrome c + 2 H+ (R00196, EC 1.1.2.3). Catalysed by L-lactate dehydrogenase (cytochrome): M9799_04440, M9799_15230, M9799_16955, M9799_19690.
* Acetate <=> Acetyl adenylate. ATP + Acetate <=> Diphosphate + Acetyl adenylate (R00316, EC 6.2.1.1). Catalysed by acetyl-CoA synthetase: acs.
* Acetyl adenylate <=> Acetyl-CoA. Acetyl adenylate + CoA <=> AMP + Acetyl-CoA (R00236, EC 6.2.1.1). Catalysed by acetyl-CoA synthetase: acs.
* Acetaldehyde <=> Acetate. Acetaldehyde + NADP+ + H2O <=> Acetate + NADPH + H+ (R00711, EC 1.2.1.-). Catalysed by aldehyde dehydrogenase: M9799_10170.
* Acetaldehyde <=> Phosphonoacetaldehyde. Phosphonoacetaldehyde + H2O <=> Acetaldehyde + Orthophosphate (R00747, EC 3.11.1.1). Catalysed by phosphonoacetaldehyde hydrolase: M9799_19520.
* Pyruvate <=> (R)-Lactate. (R)-Lactate + 2 Ferricytochrome c <=> Pyruvate + 2 Ferrocytochrome c + 2 H+ (R00197, EC 1.1.2.4). Catalysed by D-lactate dehydrogenase (cytochrome): M9799_08150.
* Pyruvate <=> Acetyl-CoA. Pyruvate + CoA + NAD+ <=> Acetyl-CoA + CO2 + NADH + H+ (R00209, EC 1.2.1.104). Catalysed by pyruvate dehydrogenase E1 component: aceE (M9799_16210); dihydrolipoyl dehydrogenase: lpdA, M9799_15970; pyruvate dehydrogenase E2 component (dihydrolipoyllysine-residue acetyltransferase): aceF (M9799_16215).
* Pyruvate <=> L-Cysteine. L-Cysteine + H2O <=> Hydrogen sulfide + Pyruvate + Ammonia (R00782, EC 4.4.1.13). Catalysed by cysteine-S-conjugate beta-lyase: M9799_00255, metC, M9799_16670, M9799_19385.
* L-Cystine <=> Thiocysteine. L-Cystine + H2O <=> Pyruvate + Ammonia + Thiocysteine (R02408, EC 4.4.1.13). Catalysed by cysteine-S-conjugate beta-lyase: M9799_00255, metC, M9799_16670, M9799_19385.
* D-Alanine <=> D-Alanyl-D-alanine. ATP + 2 D-Alanine <=> ADP + Orthophosphate + D-Alanyl-D-alanine (R01150, EC 6.3.2.4). Catalysed by D-alanine-D-alanine ligase: M9799_10690.
* Pyruvate <=> Mercaptopyruvate. Mercaptopyruvate + Thioredoxin <=> Hydrogen sulfide + Pyruvate + Thioredoxin disulfide (R03105, EC 2.8.1.2). Catalysed by thiosulfate/3-mercaptopyruvate sulfurtransferase: M9799_01415, M9799_12980, M9799_13970.

Name of this pathway: Metabolic pathways - Comamonas endophytica
KEGG pathway cenp01100
